KBase model GCF_000092225.1: Glycerolipid metabolism
Organism: Tsukamurella paurometabola DSM 20162
5 reactions and 15 genes.
The model file names no subsystems; reactions are grouped by the subsystem or pathway that their identifiers have in BiGG, VMH, KEGG or MetaCyc, so a group may be only a fragment of its pathway.

- NAD + Glycerol <-> NADH + H+ + Glycerone in the cytosol. glycerol:NAD+ 2-oxidoreductase (EC 1.1.1.6), encoded by TPAU_RS02450.
- ATP + Glycerone <-> ADP + H+ + Glycerone-phosphate in the cytosol. ATP:glycerone phosphotransferase (EC 2.7.1.29), encoded by TPAU_RS03850.
- ATP + Glycerol <-> ADP + H+ + Glycerol-3-phosphate in the cytosol. ATP:glycerol 3-phosphotransferase (EC 2.7.1.30), encoded by TPAU_RS05015.
- NAD + Glycerol <-> NADH + H+ + D-Glyceraldehyde in the cytosol. Glycerol:NAD+ oxidoreductase (EC 1.1.1.-, 1.1.1.1, 1.1.1.21), encoded by TPAU_RS11975 and TPAU_RS11070 and TPAU_RS17225 and TPAU_RS19725 and TPAU_RS10105.
- H2O + NAD + D-Glyceraldehyde -> NADH + 2 H+ + Glycerate in the cytosol. D-Glyceraldehyde:NAD+ oxidoreductase (EC 1.2.1.3), encoded by TPAU_RS19750 and TPAU_RS01875 and TPAU_RS20295 and TPAU_RS14435 and TPAU_RS00590 and TPAU_RS20935 and TPAU_RS12795.